Organism: Bos taurus
Category: Metabolite Pathway / Metabolic
Propagated by homology from SMP0018735

Reactions and transport:
1. NADH + Dihydroxyacetone phosphate + Hydrogen Ion => NAD + Glycerol 3-phosphate; catalyst: Glycerol-3-phosphate dehydrogenase [NAD(+)], cytoplasmic (GPD1)
2. Stearoyl-CoA + Glycerol 3-phosphate => Coenzyme A + LPA(18:0/0:0); catalyst: Dihydroxyacetone phosphate acyltransferase (GNPAT)
3. Transport: LPA(18:0/0:0) [Mitochondrial Outer Membrane] => LPA(18:0/0:0) [Endoplasmic Reticulum Membrane]
4. LPA(18:0/0:0) + alpha-Linolenoyl-CoA => Coenzyme A + PA(18:0/18:3(9Z,12Z,15Z)); catalyst: 1-acyl-sn-glycerol-3-phosphate acyltransferase alpha (AGPAT1)
5. PA(18:0/18:3(9Z,12Z,15Z)) + Water => DG(18:0/18:3(9Z,12Z,15Z)/0:0) + Phosphate; catalyst: Lipin 1 (LPIN1)
6. DG(18:0/18:3(9Z,12Z,15Z)/0:0) + Adrenoyl-CoA => Coenzyme A + TG(18:0/18:3(9Z,12Z,15Z)/22:4(7Z,10Z,13Z,16Z)); catalyst: Diacylglycerol O-acyltransferase 1 (DGAT1)

Linked pathways:
Glycolysis via Dihydroxyacetone phosphate

Proteins:
Glycerol-3-phosphate dehydrogenase [NAD(+)], cytoplasmic (GPD1, Q5EA88); Dihydroxyacetone phosphate acyltransferase (GNPAT, A4IF87); Lipin 1 (LPIN1, E1BPE8); Diacylglycerol O-acyltransferase 1 (DGAT1, Q8MK44); 1-acyl-sn-glycerol-3-phosphate acyltransferase alpha (AGPAT1, Q95JH2)

Metabolites:
Adrenoyl-CoA; Coenzyme A; DG(18:0/18:3(9Z,12Z,15Z)/0:0); Dihydroxyacetone phosphate; Glycerol 3-phosphate; Hydrogen Ion; LPA(18:0/0:0); NAD; NADH; PA(18:0/18:3(9Z,12Z,15Z)); Phosphate; Stearoyl-CoA; TG(18:0/18:3(9Z,12Z,15Z)/22:4(7Z,10Z,13Z,16Z)); Water; alpha-Linolenoyl-CoA

Description:
A triglyceride (TG, triacylglycerol, TAG, or triacylglyceride) is an ester derived from glycerol and three fatty acids. Triglycerides are the main constituents of body fat in humans and other animals, as well as vegetable fat. They are also present in the blood to enable the bidirectional transference of adipose fat and blood glucose from the liver, and are a major component of human skin oils (Wikipedia). De novo biosynthesis of triglycerides is also known as the phosphatidic acid pathway, and it is mainly associated with the liver and adipose tissue. All membrane-localized enzymes are coloured dark green in the image. First, dihydroxyacetone phosphate (or glycerone phosphate) from glycolysis is used by the cytosolic enzyme glycerol-3-phosphate dehydrogenase [NAD(+)] to synthesize sn-glycerol 3-phosphate. Second, the mitochondrial outer membrane enzyme glycerol-3-phosphate acyltransferase esterifies an acyl-group to the sn-1 position of sn-glycerol 3-phosphate to form 1-acyl-sn-glycerol 3-phosphate (lysophosphatidic acid or LPA). The next three steps are localized to the endoplasmic reticulum membrane. The enzyme 1-acyl-sn-glycerol-3-phosphate acyltransferase converts LPA into phosphatidic acid (1,2-diacyl-sn-glycerol 3-phosphate) by esterifying an acyl-group to the sn-2 position of the glycerol backbone. Next, magnesium-dependent phosphatidate phosphatase catalyzes the conversion of phosphatidic acid into diacylglycerol. Last, the enzyme diacylglycerol O-acyltransferase synthesizes triacylglycerol from diacylglycerol and a fatty acyl-CoA.

References:
PMID 8944226, PMID 16305752, PMID 11860120, PMID 19393038, PMID 11827942, PMID 12077321

Pathway: De Novo Triacylglycerol Biosynthesis TG(18:0/18:3(9Z,12Z,15Z)/22:4(7Z,10Z,13Z,16Z)) (SMP0074670, PW075686)